A KEGG organism pathway
Organism: Streptococcus suis SC84 (serotype 2) (Prokaryotes > Bacteria > Bacilli > Streptococcus)
Projected from a reference pathway through KEGG orthologs, so not all of it need apply to this organism.

## Interactions and regulation (reference wiring, genes placed by orthology)
* SSUSC84_0012 [ampC] inhibits beta-Lactam antibiotics.
* beta-Lactam antibiotics inhibits pbp1A, pbp1B, pbp2A, penA, pbpX and SSUSC84_0042 [abcA].

## Genes
* SSUSC84_1037: glycosyl hydrolase family protein [K01207; EC 3.2.1.52]
* SSUSC84_1036: glycosyl hydrolase family protein [K01207; EC 3.2.1.52]
* SSUSC84_0012: putative exported protein [K01467; EC 3.5.2.6]
* SSUSC84_0042: ABC transporter ATP-binding membrane protein [K18104; EC 7.6.2.2]
* pbp1A (SSUSC84_0356): putative penicillin-binding protein 1A [K05366; EC 2.4.99.28, 3.4.16.4]
* pbp1B (SSUSC84_0116): putative penicillin-binding protein 1B [K03693]
* pbp2A (SSUSC84_1799): penicillin-binding protein 2a [K12555; EC 2.4.99.28, 3.4.16.4]
* penA (SSUSC84_1219): penicillin-binding protein 2b [K00687]
* pbpX (SSUSC84_1574): putative penicillin binding protein 2x [K12556]

Name of this pathway: beta-Lactam resistance - Streptococcus suis SC84 (serotype 2)
KEGG pathway sss01501
Class: Human Diseases > Drug resistance: antimicrobial

The beta-lactam antibiotics are the most widely used group of antibiotics, which exert their effect by interfering with the structural crosslinking of peptidoglycans in bacterial cell walls. Over the past decades, a rapid increase in the number of beta-lactam-resistant clinical isolates is observed. Bacterial resistance to beta-lactam antibiotics can be achieved by any of the following strategies: producing inactivating enzymes called beta-lactamases, altering the beta-lactam targets of penicillin-binding proteins (PBPs), reducing transport of beta-lactams into the periplasmic space via changes in porins, and using the mechanisms for exclusion of beta-lactams by way of efflux pumps. Resistance may result from intrinsic properties of organisms, through gene mutations, and through plasmid- and transposon-specified genes.
